protein (wtscott31/megasphaera-mjr8396c-gem), a genome-scale metabolic model of Bifidobacterium adolescentis: subsystems with one or two reactions (part 2 of 2)

- Oxaloacetate + Pretyrosine ⇌ L-Aspartate + Prephenate in the cytosol. L-arogenate:2-oxoglutarate aminotransferase (EC 2.6.1.1, 2.6.1.57, 2.6.1.27), encoded by WP_038443973.1 or WP_173401851.1.
- 2-Oxoglutarate + Pretyrosine ⇌ L-Glutamate + Prephenate in the cytosol. L-arogenate:2-oxoglutarate aminotransferase (EC 2.6.1.79), encoded by WP_173401851.1.
Subsystem: L-tyrosine biosynthesis III

- H2O + Phosphoenolpyruvate + D-Erythrose4-phosphate → Phosphate + DAHP in the cytosol. Phosphoenolpyruvate:D-erythrose-4-phosphate C-(1-carboxyvinyl)transferase (phosphate hydrolysing, 2-carboxy-2-oxoethyl-forming) (EC 2.5.1.54), encoded by WP_003807841.1 or WP_003807843.1.
- DAHP → Phosphate + 5-Dehydroquinate in the cytosol. 2-Dehydro-3-deoxy-D-arabino-heptonate 7-phosphate phosphate-lyase (cyclyzing) (EC 4.2.3.4), encoded by WP_038444405.1.
Subsystem: 3-dehydroquinate biosynthesis I

- ATP + H2CO3 + Propionyl-CoA → Phosphate + H+ + ADP + D-methylmalonyl-CoA in the cytosol. Propanoyl-CoA:carbon-dioxide ligase (ADP-forming) (EC 6.4.1.3), encoded by WP_038445336.1 and WP_370866488.1.
- 4 H+ + ATP + H2CO3 + Butyryl-CoA → Phosphate + ADP + Ethylmalonyl-CoA in the cytosol. butanoyl-CoA:carbon-dioxide ligase (ADP-forming) (EC 6.4.1.3), encoded by WP_038445336.1 and WP_370866488.1.
Subsystem: propanoyl CoA degradation I

- 2-Oxoglutarate + L-2-Aminoadipate ⇌ L-Glutamate + 2-Oxoadipate in the cytosol. L-2-Aminoadipate:2-oxoglutarate aminotransferase (EC 2.6.1.39), encoded by WP_173401851.1.
- L-Glutamate + C-terminal-L-glutamyl-gamma-L-alpha-aminoadipate semialdehyde(2-) ⇌ 2-Oxoglutarate + C-terminal-gamma-L-glutamyl-L-lysine group in the cytosol. LysW-gamma-L-lysine:2-oxoglutarate 6-aminotransferase (EC 2.6.1.118), encoded by WP_033499814.1.
Subsystem: L-lysine biosynthesis V

- S-Adenosyl-L-methionine + Caffeoyl-CoA ⇌ H+ + S-Adenosyl-homocysteine + Feruloyl-CoA in the cytosol. S-Adenosyl-L-methionine:caffeoyl-CoA 3-O-methyltransferase (EC 2.1.1.104), encoded by WP_003808749.1.
- S-Adenosyl-L-methionine + 5-Hydroxyferuloyl-CoA ⇌ 2 H+ + S-Adenosyl-homocysteine + Sinapoyl-CoA in the cytosol. S-adenosyl-L-methionine:caffeoyl-CoA 3-O-methyltransferase (EC 2.1.1.104), encoded by WP_003808749.1.
Subsystem: coumarins biosynthesis (engineered)

- ATP + GLUM → H+ + ADP + D-Glucosamine phosphate in the cytosol. ATP:D-glucosamine 6-phosphotransferase (EC 2.7.1.1, 2.7.1.2), encoded by WP_011743321.1.
Subsystem: chitin derivatives degradation

- 6-Phospho-D-gluconate → H2O + 2-Keto-3-deoxy-6-phosphogluconate in the cytosol. 6-Phospho-D-gluconate hydro-lyase(2-dehydro-3-deoxy-6-phospho-D-gluconate-forming) (EC 4.2.1.12), encoded by WP_003808620.1.
- 6-Phospho-D-gluconate → H2O + 2-Dehydro-3-deoxy-D-galactonate 6-phosphate in the cytosol. 6-Phospho-D-gluconate hydro-lyase(2-dehydro-3-deoxy-6-phospho-D-gluconate-forming) (EC 4.2.1.12), encoded by WP_003808620.1.
Subsystem: Entner-Doudoroff shunt

- 5-10-Methylenetetrahydrofolate + dUMP → Dihydrofolate + dTMP in the cytosol. 5,10-Methylenetetrahydrofolate:dUMP C-methyltransferase (EC 2.1.1.45), encoded by WP_038444131.1.
- 5-10-Methylenetetrahydrofolate + dUMP + FMNH2 ⇌ H+ + FMN + Tetrahydrofolate + dTMP in the cytosol. TMDSf (EC 2.1.1.45), encoded by WP_038444131.1.
Subsystem: pyrimidine deoxyribonucleosides salvage

- H2O + Thiamine phosphate → Phosphate + Thiamin in the cytosol. thiamin monophosphate phosphohydrolase (EC 3.1.3.2, 3.1.3.1), encoded by WP_034984477.1 or WP_034984718.1 or WP_038444132.1.
Subsystem: thiamine diphosphate biosynthesis III (Staphylococcus)

- Glucose-1-phosphate + TTP ⇌ PPi + dTDPglucose in the cytosol. dTTP:alpha-D-glucose-1-phosphate thymidylyltransferase (EC 2.7.7.24), encoded by WP_003806798.1.
- dTDPglucose → H2O + dTDP-4-oxo-6-deoxy-D-glucose in the cytosol. dTDPglucose 4,6-hydro-lyase (EC 4.2.1.46), encoded by WP_038444870.1 or WP_038445089.1.
Subsystem: dTDP-D-forosamine biosynthesis

- Glucose-1-phosphate + TTP ⇌ PPi + dTDPglucose in the cytosol. dTTP:alpha-D-glucose-1-phosphate thymidylyltransferase (EC 2.7.7.24), encoded by WP_003806798.1.
- dTDPglucose → H2O + dTDP-4-oxo-6-deoxy-D-glucose in the cytosol. dTDPglucose 4,6-hydro-lyase (EC 4.2.1.46), encoded by WP_038444870.1 or WP_038445089.1.
Subsystem: dTDP-D-desosamine biosynthesis

- Glucose-1-phosphate + TTP ⇌ PPi + dTDPglucose in the cytosol. dTTP:alpha-D-glucose-1-phosphate thymidylyltransferase (EC 2.7.7.24), encoded by WP_003806798.1.
- dTDPglucose → H2O + dTDP-4-oxo-6-deoxy-D-glucose in the cytosol. dTDPglucose 4,6-hydro-lyase (EC 4.2.1.46), encoded by WP_038444870.1 or WP_038445089.1.
Subsystem: dTDP-3-acetamido-alpha-D-fucose biosynthesis

- Glucose-1-phosphate + TTP ⇌ PPi + dTDPglucose in the cytosol. dTTP:alpha-D-glucose-1-phosphate thymidylyltransferase (EC 2.7.7.24), encoded by WP_003806798.1.
- dTDPglucose → H2O + dTDP-4-oxo-6-deoxy-D-glucose in the cytosol. dTDPglucose 4,6-hydro-lyase (EC 4.2.1.46), encoded by WP_038444870.1 or WP_038445089.1.
Subsystem: dTDP-D-olivose, dTDP-D-oliose and dTDP-D-mycarose biosynthesis

- Glucose-1-phosphate + TTP ⇌ PPi + dTDPglucose in the cytosol. dTTP:alpha-D-glucose-1-phosphate thymidylyltransferase (EC 2.7.7.24), encoded by WP_003806798.1.
- dTDPglucose → H2O + dTDP-4-oxo-6-deoxy-D-glucose in the cytosol. dTDPglucose 4,6-hydro-lyase (EC 4.2.1.46), encoded by WP_038444870.1 or WP_038445089.1.
Subsystem: dTDP-L-olivose biosynthesis

- Glucose-1-phosphate + TTP ⇌ PPi + dTDPglucose in the cytosol. dTTP:alpha-D-glucose-1-phosphate thymidylyltransferase (EC 2.7.7.24), encoded by WP_003806798.1.
- dTDPglucose → H2O + dTDP-4-oxo-6-deoxy-D-glucose in the cytosol. dTDPglucose 4,6-hydro-lyase (EC 4.2.1.46), encoded by WP_038444870.1 or WP_038445089.1.
Subsystem: dTDP-L-mycarose biosynthesis

- Glucose-1-phosphate + TTP ⇌ PPi + dTDPglucose in the cytosol. dTTP:alpha-D-glucose-1-phosphate thymidylyltransferase (EC 2.7.7.24), encoded by WP_003806798.1.
- dTDPglucose → H2O + dTDP-4-oxo-6-deoxy-D-glucose in the cytosol. dTDPglucose 4,6-hydro-lyase (EC 4.2.1.46), encoded by WP_038444870.1 or WP_038445089.1.
Subsystem: dTDP-L-megosamine biosynthesis

- Glucose-1-phosphate + TTP ⇌ PPi + dTDPglucose in the cytosol. dTTP:alpha-D-glucose-1-phosphate thymidylyltransferase (EC 2.7.7.24), encoded by WP_003806798.1.
- dTDPglucose → H2O + dTDP-4-oxo-6-deoxy-D-glucose in the cytosol. dTDPglucose 4,6-hydro-lyase (EC 4.2.1.46), encoded by WP_038444870.1 or WP_038445089.1.
Subsystem: dTDP-4-O-demethyl-beta-L-noviose biosynthesis

- Glucose-1-phosphate + TTP ⇌ PPi + dTDPglucose in the cytosol. dTTP:alpha-D-glucose-1-phosphate thymidylyltransferase (EC 2.7.7.24), encoded by WP_003806798.1.
- dTDPglucose → H2O + dTDP-4-oxo-6-deoxy-D-glucose in the cytosol. dTDPglucose 4,6-hydro-lyase (EC 4.2.1.46), encoded by WP_038444870.1 or WP_038445089.1.
Subsystem: dTDP-D-beta-fucofuranose biosynthesis

- Glucose-1-phosphate + TTP ⇌ PPi + dTDPglucose in the cytosol. dTTP:alpha-D-glucose-1-phosphate thymidylyltransferase (EC 2.7.7.24), encoded by WP_003806798.1.
- dTDPglucose → H2O + dTDP-4-oxo-6-deoxy-D-glucose in the cytosol. dTDPglucose 4,6-hydro-lyase (EC 4.2.1.46), encoded by WP_038444870.1 or WP_038445089.1.
Subsystem: dTDP-N-acetylviosamine biosynthesis

- Glucose-1-phosphate + TTP ⇌ PPi + dTDPglucose in the cytosol. dTTP:alpha-D-glucose-1-phosphate thymidylyltransferase (EC 2.7.7.24), encoded by WP_003806798.1.
- dTDPglucose → H2O + dTDP-4-oxo-6-deoxy-D-glucose in the cytosol. dTDPglucose 4,6-hydro-lyase (EC 4.2.1.46), encoded by WP_038444870.1 or WP_038445089.1.
Subsystem: dTDP-3-acetamido-3,6-dideoxy-alpha-D-glucose biosynthesis

- Glucose-1-phosphate + TTP ⇌ PPi + dTDPglucose in the cytosol. dTTP:alpha-D-glucose-1-phosphate thymidylyltransferase (EC 2.7.7.24), encoded by WP_003806798.1.
- dTDPglucose → H2O + dTDP-4-oxo-6-deoxy-D-glucose in the cytosol. dTDPglucose 4,6-hydro-lyase (EC 4.2.1.46), encoded by WP_038444870.1 or WP_038445089.1.
Subsystem: dTDP-6-deoxy-alpha-D-allose biosynthesis

- Glucose-1-phosphate + TTP ⇌ PPi + dTDPglucose in the cytosol. dTTP:alpha-D-glucose-1-phosphate thymidylyltransferase (EC 2.7.7.24), encoded by WP_003806798.1.
- dTDPglucose → H2O + dTDP-4-oxo-6-deoxy-D-glucose in the cytosol. dTDPglucose 4,6-hydro-lyase (EC 4.2.1.46), encoded by WP_038444870.1 or WP_038445089.1.
Subsystem: dTDP-alpha-D-mycaminose biosynthesis

- Glucose-1-phosphate + TTP ⇌ PPi + dTDPglucose in the cytosol. dTTP:alpha-D-glucose-1-phosphate thymidylyltransferase (EC 2.7.7.24), encoded by WP_003806798.1.
- dTDPglucose → H2O + dTDP-4-oxo-6-deoxy-D-glucose in the cytosol. dTDPglucose 4,6-hydro-lyase (EC 4.2.1.46), encoded by WP_038444870.1 or WP_038445089.1.
Subsystem: dTDP-beta-L-4-epi-vancosamine biosynthesis

- Glucose-1-phosphate + TTP ⇌ PPi + dTDPglucose in the cytosol. dTTP:alpha-D-glucose-1-phosphate thymidylyltransferase (EC 2.7.7.24), encoded by WP_003806798.1.
- dTDPglucose → H2O + dTDP-4-oxo-6-deoxy-D-glucose in the cytosol. dTDPglucose 4,6-hydro-lyase (EC 4.2.1.46), encoded by WP_038444870.1 or WP_038445089.1.
Subsystem: dTDP-beta-L-digitoxose biosynthesis

- Glucose-1-phosphate + TTP ⇌ PPi + dTDPglucose in the cytosol. dTTP:alpha-D-glucose-1-phosphate thymidylyltransferase (EC 2.7.7.24), encoded by WP_003806798.1.
- dTDPglucose → H2O + dTDP-4-oxo-6-deoxy-D-glucose in the cytosol. dTDPglucose 4,6-hydro-lyase (EC 4.2.1.46), encoded by WP_038444870.1 or WP_038445089.1.
Subsystem: dTDP-D-ravidosamine and dTDP-4-acetyl-D-ravidosamine biosynthesis

- Glucose-1-phosphate + TTP ⇌ PPi + dTDPglucose in the cytosol. dTTP:alpha-D-glucose-1-phosphate thymidylyltransferase (EC 2.7.7.24), encoded by WP_003806798.1.
- dTDPglucose → H2O + dTDP-4-oxo-6-deoxy-D-glucose in the cytosol. dTDPglucose 4,6-hydro-lyase (EC 4.2.1.46), encoded by WP_038444870.1 or WP_038445089.1.
Subsystem: dTDP-L-daunosamine biosynthesis

- Glucose-1-phosphate + TTP ⇌ PPi + dTDPglucose in the cytosol. dTTP:alpha-D-glucose-1-phosphate thymidylyltransferase (EC 2.7.7.24), encoded by WP_003806798.1.
- dTDPglucose → H2O + dTDP-4-oxo-6-deoxy-D-glucose in the cytosol. dTDPglucose 4,6-hydro-lyase (EC 4.2.1.46), encoded by WP_038444870.1 or WP_038445089.1.
Subsystem: dTDP-sibirosamine biosynthesis

- H+ + NADH + Propanal ⇌ NAD + Optal in the cytosol. Propane-1,3-diol:NAD+ 1-oxidoreductase (EC 1.1.1.1), encoded by WP_003808254.1 or WP_038444075.1.
- NAD + 1,3-Propanediol ⇌ H+ + NADH + 3-Hydroxypropanal in the cytosol. propane-1,3-diol:NAD+ 1-oxidoreductase (EC 1.1.1.202), encoded by WP_003808254.1.
Subsystem: glycerol degradation III

- D-Xylonate → H2O + 2-Dehydro-3-deoxy-D-xylonate in the cytosol. D-Xylonate hydro-lyase (EC 4.2.1.82), encoded by WP_003808620.1.
Subsystem: D-xylose degradation IV

- D-Xylonate → H2O + 2-Dehydro-3-deoxy-D-xylonate in the cytosol. D-Xylonate hydro-lyase (EC 4.2.1.82), encoded by WP_003808620.1.
Subsystem: D-xylose degradation VI

- L-Arabinonate → H2O + 2-Dehydro-3-deoxy-L-pentonate in the cytosol. L-Arabinonate hydro-lyase (EC 4.2.1.25), encoded by WP_003808620.1.
Subsystem: L-arabinose degradation V

- NADP + 1,2-Propanediol ⇌ H+ + NADPH + Lactaldehyde in the cytosol. Propane-1,2-diol:NAD+ 1-oxidoreductase (EC 1.1.1.21), encoded by WP_034984259.1 or WP_038445184.1 or WP_038445431.1.
- NADP + (2S)-propane-1,2-diol ⇌ H+ + NADPH + L-Lactaldehyde in the cytosol. Propane-1,2-diol:NAD+ 1-oxidoreductase (EC 1.1.1.21), encoded by WP_034984259.1 or WP_038445184.1 or WP_038445431.1.
Subsystem: 1,2-propanediol biosynthesis from lactate (engineered)

- NAD + 2-phenylethanol ⇌ H+ + NADH + alpha-Tolualdehyde in the cytosol. Phenylethylalcohol:NAD+ oxidoreductase (EC 1.1.1.1), encoded by WP_003808254.1 or WP_038444075.1.
- NAD + Tyrosol ⇌ H+ + NADH + 4-Hydroxyphenylacetaldehyde in the cytosol. 4-Hydroxyphenylethanol:NAD+ oxidoreductase (EC 1.1.1.1), encoded by WP_003808254.1 or WP_038444075.1.
Subsystem: m-cresol degradation

- NAD + 2-phenylethanol ⇌ H+ + NADH + alpha-Tolualdehyde in the cytosol. Phenylethylalcohol:NAD+ oxidoreductase (EC 1.1.1.1), encoded by WP_003808254.1 or WP_038444075.1.
- NAD + Tyrosol ⇌ H+ + NADH + 4-Hydroxyphenylacetaldehyde in the cytosol. 4-Hydroxyphenylethanol:NAD+ oxidoreductase (EC 1.1.1.1), encoded by WP_003808254.1 or WP_038444075.1.
Subsystem: 1,3-dimethylbenzene degradation to 3-methylbenzoate

- NAD + 2-phenylethanol ⇌ H+ + NADH + alpha-Tolualdehyde in the cytosol. Phenylethylalcohol:NAD+ oxidoreductase (EC 1.1.1.1), encoded by WP_003808254.1 or WP_038444075.1.
- NAD + Tyrosol ⇌ H+ + NADH + 4-Hydroxyphenylacetaldehyde in the cytosol. 4-Hydroxyphenylethanol:NAD+ oxidoreductase (EC 1.1.1.1), encoded by WP_003808254.1 or WP_038444075.1.
Subsystem: 1,4-dimethylbenzene degradation to 4-methylbenzoate

- NAD + 2-phenylethanol ⇌ H+ + NADH + alpha-Tolualdehyde in the cytosol. Phenylethylalcohol:NAD+ oxidoreductase (EC 1.1.1.1), encoded by WP_003808254.1 or WP_038444075.1.
- NAD + Tyrosol ⇌ H+ + NADH + 4-Hydroxyphenylacetaldehyde in the cytosol. 4-Hydroxyphenylethanol:NAD+ oxidoreductase (EC 1.1.1.1), encoded by WP_003808254.1 or WP_038444075.1.
Subsystem: 3-chlorotoluene degradation II

- NAD + 2-phenylethanol ⇌ H+ + NADH + alpha-Tolualdehyde in the cytosol. Phenylethylalcohol:NAD+ oxidoreductase (EC 1.1.1.1), encoded by WP_003808254.1 or WP_038444075.1.
- NAD + Tyrosol ⇌ H+ + NADH + 4-Hydroxyphenylacetaldehyde in the cytosol. 4-Hydroxyphenylethanol:NAD+ oxidoreductase (EC 1.1.1.1), encoded by WP_003808254.1 or WP_038444075.1.
Subsystem: toluene degradation to benzoate

- D-Arabinonate → H2O + 2-Dehydro-3-deoxy-D-xylonate in the cytosol. D-Arabinonate hydro-lyase (EC 4.2.1.5), encoded by WP_038444020.1.
Subsystem: D-arabinose degradation IV

- D-Galactonate → H2O + 2-Dehydro-3-deoxy-D-galactonate in the cytosol. D-Galactonate hydro-lyase (EC 4.2.1.140, 4.2.1.6), encoded by WP_003808620.1.
Subsystem: D-galactonate degradation

- O-Acetyl-L-serine + H2S2O3 ⇌ H+ + Acetate + S-sulfocysteine in the cytosol. O3-Acetyl-L-serine acetate-lyase (adding hydrogen sulfide) (EC 2.5.1.47), encoded by WP_038444237.1.
Subsystem: L-cysteine biosynthesis VII (from S-sulfo-L-cysteine)

- ATP + D-Tagatose 6-phosphate → H+ + ADP + D-Tagatose 1,6-biphosphate in the cytosol. ATP:D-tagatose-6-phosphate 1-phosphotransferase (EC 2.7.1.11), no gene assigned.
Subsystem: galactitol degradation

- ATP + D-Tagatose 6-phosphate → H+ + ADP + D-Tagatose 1,6-biphosphate in the cytosol. ATP:D-tagatose-6-phosphate 1-phosphotransferase (EC 2.7.1.11), no gene assigned.
Subsystem: N-acetyl-D-galactosamine degradation

- ATP + D-Tagatose 6-phosphate → H+ + ADP + D-Tagatose 1,6-biphosphate in the cytosol. ATP:D-tagatose-6-phosphate 1-phosphotransferase (EC 2.7.1.11), no gene assigned.
Subsystem: D-galactosamine and N-acetyl-D-galactosamine degradation

- ATP + D-Tagatose 6-phosphate → H+ + ADP + D-Tagatose 1,6-biphosphate in the cytosol. ATP:D-tagatose-6-phosphate 1-phosphotransferase (EC 2.7.1.11), no gene assigned.
Subsystem: fructose degradation

- ATP + L-Fuculose → H+ + ADP + L-Fuculose1-phosphate in the cytosol. ATP:L-fuculose 1-phosphotransferase (EC 2.7.1.51), encoded by WP_038445164.1.
Subsystem: D-arabinose degradation I

- ATP + L-Fuculose → H+ + ADP + L-Fuculose1-phosphate in the cytosol. ATP:L-fuculose 1-phosphotransferase (EC 2.7.1.51), encoded by WP_038445164.1.
Subsystem: fucose degradation

- H2O + NAD + Protocatechuatealdehyde ⇌ 2 H+ + NADH + Homoprotocatechuate in the cytosol. 3,4-Dihydroxyphenylacetaldehyde:NAD+ oxidoreductase (EC 1.2.1.3), encoded by WP_038444075.1.
Subsystem: 4-nitrotoluene degradation I

- H2O + NAD + Protocatechuatealdehyde ⇌ 2 H+ + NADH + Homoprotocatechuate in the cytosol. 3,4-Dihydroxyphenylacetaldehyde:NAD+ oxidoreductase (EC 1.2.1.3), encoded by WP_038444075.1.
Subsystem: p-cymene degradation to p-cumate

- H2O + NAD + Protocatechuatealdehyde ⇌ 2 H+ + NADH + Homoprotocatechuate in the cytosol. 3,4-Dihydroxyphenylacetaldehyde:NAD+ oxidoreductase (EC 1.2.1.3), encoded by WP_038444075.1.
Subsystem: (-)-dehydrodiconiferyl alcohol degradation

- ATP + Toxopyrimidine → H+ + ADP + 4-Amino-5-phosphomethyl-2-methylpyrimidine in the cytosol. ATP:4-amino-5-hydroxymethyl-2-methylpyrimidine 5-phosphotransferase (EC 2.7.1.49), encoded by WP_038444757.1.
- H+ + ATP + 4-Amino-5-phosphomethyl-2-methylpyrimidine ⇌ ADP + 4-Amino-2-methyl-5-diphosphomethylpyrimidine in the cytosol. ATP:4-amino-2-methyl-5-phosphomethylpyrimidine phosphotransferase (EC 2.7.4.7), encoded by WP_038444757.1.
Subsystem: hydroxymethylpyrimidine salvage

- Dihydroneopterin → Glycolaldehyde + 6-hydroxymethyl dihydropterin in the cytosol. 2-amino-4-hydroxy-6-(D-erythro-1,2,3-trihydroxypropyl)-7,8-dihydropteridine glycolaldehyde-lyase (EC 4.1.2.25), no gene assigned.
Subsystem: tetrahydromethanopterin biosynthesis

- Dihydroneopterin → Glycolaldehyde + 6-hydroxymethyl dihydropterin in the cytosol. 2-amino-4-hydroxy-6-(D-erythro-1,2,3-trihydroxypropyl)-7,8-dihydropteridine glycolaldehyde-lyase (EC 4.1.2.25), no gene assigned.
Subsystem: 6-hydroxymethyl-dihydropterin diphosphate biosynthesis III (Chlamydia)

- L-Dopachrome → DHICA in the cytosol. L-Dopachrome delta7-delta2-isomerase (EC 5.3.3.12), encoded by WP_038443943.1.
Subsystem: eumelanin biosynthesis

- 2 H+ + 2 NADH + O2 + Anthranilyl-CoA → H2O + 2 NAD + 2-Amino-5-oxo-cyclohex-1-enecarboxy-CoA in the cytosol. anthranilyl-CoA,NADH:oxygen oxidoreductase (de-aromatizing) (EC 1.14.13.40), encoded by WP_411161429.1.
- 2 H+ + 2 NADPH + O2 + Anthranilyl-CoA → H2O + 2 NADP + 2-Amino-5-oxo-cyclohex-1-enecarboxy-CoA in the cytosol. anthranilyl-CoA,NADH:oxygen oxidoreductase (de-aromatizing) (EC 1.14.13.40), encoded by WP_411161429.1.
Subsystem: anthranilate degradation II (aerobic)

- 2-Oxoglutarate + N2-Succinyl-L-ornithine ⇌ L-Glutamate + N-Succinyl-L-glutamate 5-semialdehyde in the cytosol. N2-succinyl-L-ornithine:2-oxoglutarate 5-aminotransferase (EC 2.6.1.81), encoded by WP_033499814.1.
Subsystem: L-arginine degradation II (AST pathway)

- Methylisocitrate ⇌ H2O + cis-2-Methylaconitate in the cytosol. (2S,3R)-3-Hydroxybutane-1,2,3-tricarboxylate hydro-lyase (EC 4.2.1.99), encoded by WP_038444653.1.
Subsystem: 2-methylcitrate cycle II

- Methylisocitrate ⇌ H2O + cis-2-Methylaconitate in the cytosol. (2S,3R)-3-Hydroxybutane-1,2,3-tricarboxylate hydro-lyase (EC 4.2.1.99), encoded by WP_038444653.1.
Subsystem: 2-methylcitrate cycle I

- H+ + ATP + 4-Amino-5-phosphomethyl-2-methylpyrimidine ⇌ ADP + 4-Amino-2-methyl-5-diphosphomethylpyrimidine in the cytosol. ATP:4-amino-2-methyl-5-phosphomethylpyrimidine phosphotransferase (EC 2.7.4.7), encoded by WP_038444757.1.
Subsystem: 4-amino-2-methyl-5-diphosphomethylpyrimidine biosynthesis

- H2O + 3-Ketolactose → beta-D-Glucose + 3-Keto-beta-D-galactose in the cytosol. 3-Ketolactose galactohydrolase (EC 3.2.1.23), encoded by WP_038443813.1 or WP_038445177.1 or WP_038445200.1 or WP_038445241.1 or WP_038445262.1 or WP_038445269.1.
Subsystem: lactose degradation II

- H2O + NAD + 2-Chloroethanal ⇌ 2 H+ + NADH + Chloroacetic acid in the cytosol. Chloroacetaldehyde:NAD+ oxidoreductase (EC 1.2.1.3), encoded by WP_038444075.1.
Subsystem: 1,2-dichloroethane degradation

- ADC → H+ + Pyruvate + ABEE in the cytosol. 4-amino-4-deoxychorismate pyruvate-lyase (EC 4.1.3.38), encoded by WP_003807342.1.
Subsystem: 4-aminobenzoate biosynthesis II

- 2 H+ + NADPH + Acetoacetyl-CoA → NADP + 3-Hydroxybutanoyl-CoA in the cytosol. (S)-3-Hydroxybutanoyl-CoA:NADP+ oxidoreductase (EC 1.1.1.36), encoded by WP_003810233.1.
Subsystem: PYR-TO-BUT-NADPH

- H2O + Bactoprenyl diphosphate → Phosphate + 2 H+ + Undecaprenylphosphate in the cytosol. Undecaprenyl-diphosphate phosphohydrolase (EC 3.6.1.27), encoded by WP_003809231.1.
Subsystem: di-trans,poly-cis-undecaprenyl phosphate biosynthesis

- L-Glutamine + Glyceraldehyde3-phosphate + D-Ribulose5-phosphate → 3 H2O + Phosphate + H+ + L-Glutamate + Pyridoxal phosphate in the cytosol. Pyridoxal 5-phosphate synthase (EC 4.3.3.6), encoded by WP_038445170.1 and WP_038445552.1.
Subsystem: pyridoxal 5'-phosphate biosynthesis II

- Malonyl-CoA + ACP → CoA + Malonyl-acyl-carrierprotein- in the cytosol. Malonyl-CoA:[acyl-carrier-protein] S-malonyltransferase (EC 2.3.1.85, 2.3.1.86), encoded by WP_003809451.1 or WP_033499457.1 or WP_038444429.1 or WP_038445168.1.
- Acetyl-CoA + dTDP-4-amino-4,6-dideoxy-D-galactose → H+ + CoA + dTDP-4-acetamido-4,6-dideoxy-D-galactose in the cytosol. dTDP-4-amino-4,6-dideoxy-D-glucose acetyltransferase (EC 4.6.1.12), no gene assigned.
Subsystem: mupirocin biosynthesis

- Malonyl-CoA + ACP → CoA + Malonyl-acyl-carrierprotein- in the cytosol. Malonyl-CoA:[acyl-carrier-protein] S-malonyltransferase (EC 2.3.1.85, 2.3.1.86), encoded by WP_003809451.1 or WP_033499457.1 or WP_038444429.1 or WP_038445168.1.
Subsystem: bryostatin biosynthesis

- Malonyl-CoA + ACP → CoA + Malonyl-acyl-carrierprotein- in the cytosol. Malonyl-CoA:[acyl-carrier-protein] S-malonyltransferase (EC 2.3.1.85, 2.3.1.86), encoded by WP_003809451.1 or WP_033499457.1 or WP_038444429.1 or WP_038445168.1.
Subsystem: pederin biosynthesis

- Malonyl-CoA + ACP → CoA + Malonyl-acyl-carrierprotein- in the cytosol. Malonyl-CoA:[acyl-carrier-protein] S-malonyltransferase (EC 2.3.1.85, 2.3.1.86), encoded by WP_003809451.1 or WP_033499457.1 or WP_038444429.1 or WP_038445168.1.
Subsystem: PWY-8438

- Glycerol [cytosol] ⇌ Glycerol [extracellular space]. glycerol transport in/out via diffusion reversible, no gene assigned.
Subsystem: glycerol degradation I

- 2 H+ + 2-Oxoglutarate + L-Glutamine + 2 Reducedferredoxin → 2 L-Glutamate + 2 Oxidizedferredoxin in the cytosol. L-Glutamate:ferredoxin oxidoreductase (transaminating) (EC 1.4.7.1), encoded by WP_038444420.1.
Subsystem: L-glutamate biosynthesis V

- H+ + NADP + 2 Reducedferredoxin → NADPH + 2 Oxidizedferredoxin in the cytosol. Ferredoxin:NADP+ oxidoreductase (EC 1.18.1.2), encoded by WP_038443782.1.
Subsystem: photosynthesis light reactions

- H+ + NADP + 2 Reducedferredoxin → NADPH + 2 Oxidizedferredoxin in the cytosol. Ferredoxin:NADP+ oxidoreductase (EC 1.18.1.2), encoded by WP_038443782.1.
Subsystem: NADPH to cytochrome c oxidase via plastocyanin

- CoA + apo-ACP ⇌ H+ + Adenosine 3-5-bisphosphate + ACP in the cytosol. CoA:apo-[acyl-carrier-protein] pantetheinephosphotransferase (EC 2.7.8.7), encoded by WP_038444022.1.
Subsystem: acyl carrier protein metabolism

- CoA + apo-ACP ⇌ H+ + Adenosine 3-5-bisphosphate + ACP in the cytosol. CoA:apo-[acyl-carrier-protein] pantetheinephosphotransferase (EC 2.7.8.7), encoded by WP_038444022.1.
Subsystem: acyl carrier protein activation

- CoA + apo-ACP ⇌ H+ + Adenosine 3-5-bisphosphate + ACP in the cytosol. CoA:apo-[acyl-carrier-protein] pantetheinephosphotransferase (EC 2.7.8.7), encoded by WP_038444022.1.
Subsystem: petrobactin biosynthesis

- NADP + (R)-3-Hydroxyacyl-CoA ⇌ H+ + NADPH + 3-Oxoacyl-CoA in the cytosol. (3R)-3-Hydroxyacyl-CoA:NADP+ oxidoreductase (EC 1.1.1.330), encoded by WP_003808923.1 or WP_003810233.1.
Subsystem: very long chain fatty acid biosynthesis I

- ATP + L-Serine + tRNA(Ser) ⇌ PPi + 2 H+ + AMP + L-Seryl-tRNA(Ser) in the cytosol. L-Serine:tRNA(Ser) ligase (AMP-forming) (EC 6.1.1.11), encoded by WP_011742849.1.
Subsystem: L-selenocysteine biosynthesis I (bacteria)

- Base Q + tRNA guanine ⇌ H+ + Guanine + tRNA queuine in the cytosol. tRNA-guanine:queuine tRNA-ribosyltransferase (EC 2.4.2.29), encoded by WP_238549527.1.
Subsystem: queuosine biosynthesis

- Base Q + tRNA guanine ⇌ H+ + Guanine + tRNA queuine in the cytosol. tRNA-guanine:queuine tRNA-ribosyltransferase (EC 2.4.2.29), encoded by WP_238549527.1.
Subsystem: queuosine biosynthesis II (queuine salvage)

- Base Q + tRNA guanine ⇌ H+ + Guanine + tRNA queuine in the cytosol. tRNA-guanine:queuine tRNA-ribosyltransferase (EC 2.4.2.29), encoded by WP_238549527.1.
Subsystem: queuosine biosynthesis III (queuosine salvage)

- ATP + H2CO3 + Holo-[carboxylase] → Phosphate + H+ + ADP + Carboxybiotin-carboxyl-carrier protein in the cytosol. biotin-carboxyl-carrier-protein:carbon-dioxide ligase (ADP-forming) (EC 6.3.4.14), encoded by WP_038445336.1.
Subsystem: glyoxylate assimilation

- ATP + H2CO3 + Holo-[carboxylase] → Phosphate + H+ + ADP + Carboxybiotin-carboxyl-carrier protein in the cytosol. biotin-carboxyl-carrier-protein:carbon-dioxide ligase (ADP-forming) (EC 6.3.4.14), encoded by WP_038445336.1.
Subsystem: biotin-carboxyl carrier protein assembly

- ATP + L-Glutamate + tRNA-Glu → PPi + H+ + AMP + L-Glutamyl-tRNA-Glu in the cytosol. L-Glutamate:tRNA(Glu) ligase (AMP-forming) (EC 6.1.1.17), encoded by WP_035010257.1.
Subsystem: tetrapyrrole biosynthesis I (from glutamate)

- ATP + Glycerate → H+ + ADP + 2-Phospho-D-glycerate in the cytosol. ATP:(R)-glycerate 2-phosphotransferase (EC 2.7.1.165), encoded by WP_038444851.1.
Subsystem: D-galactarate degradation I

- ATP + Glycerate → H+ + ADP + 2-Phospho-D-glycerate in the cytosol. ATP:(R)-glycerate 2-phosphotransferase (EC 2.7.1.165), encoded by WP_038444851.1.
Subsystem: D-glucarate degradation I

- ATP + Glycerate → H+ + ADP + 2-Phospho-D-glycerate in the cytosol. ATP:(R)-glycerate 2-phosphotransferase (EC 2.7.1.165), encoded by WP_038444851.1.
Subsystem: 2-deoxy-D-ribose degradation II

- ATP + Glycerate → H+ + ADP + 2-Phospho-D-glycerate in the cytosol. ATP:(R)-glycerate 2-phosphotransferase (EC 2.7.1.165), encoded by WP_038444851.1.
Subsystem: 2-O-alpha-mannosyl-D-glycerate degradation

- NAD + 6-Phospho-D-gluconate → CO2 + NADH + D-Ribulose5-phosphate in the cytosol. rxn11040 (EC 1.1.1.44), encoded by WP_033500126.1 or WP_038443975.1.
Subsystem: L-arginine degradation VII (arginase 3 pathway)

- NAD + 6-Phospho-D-gluconate → CO2 + NADH + D-Ribulose5-phosphate in the cytosol. rxn11040 (EC 1.1.1.44), encoded by WP_033500126.1 or WP_038443975.1.
Subsystem: L-ornithine degradation I (L-proline biosynthesis)

- NAD + 6-Phospho-D-gluconate → CO2 + NADH + D-Ribulose5-phosphate in the cytosol. rxn11040 (EC 1.1.1.44), encoded by WP_033500126.1 or WP_038443975.1.
Subsystem: L-proline biosynthesis II (from arginine)

- Pyruvate + L-Arginine ⇌ L-Alanine + 2-Oxo-5-guanidinopentanoate in the cytosol. L-arginine:pyruvate aminotransferase (EC 2.6.1.84), encoded by WP_173401851.1.
- Pyruvate + L-Arginine ⇌ L-Alanine + 2-Oxoarginine in the cytosol. L-Arginine pyruvate transaminase (EC 2.6.1.84), encoded by WP_173401851.1.
Subsystem: L-arginine degradation IX (arginine:pyruvate transaminase pathway)

- ATP + L-Cysteine + 4-phosphopantothenate → PPi + 2 H+ + AMP + (R)-4'-Phosphopantothenoyl-L-cysteine in the cytosol. (R)-4'-Phosphopantothenate:L-cysteine ligase (EC 6.3.2.5), encoded by WP_038444224.1.
Subsystem: taurine biosynthesis II

- H2O + 2-amino-2-deoxyisochorismic acid → H+ + Pyruvate + trans-2,3-dihydro-3-hydroxyanthranilic acid in the cytosol. phenazine-1-carboxylic acid synthesis, step 2 (EC 1.1.1.399), encoded by WP_003810774.1.
Subsystem: phenazine-1-carboxylate biosynthesis

- H2O + 2-amino-2-deoxyisochorismic acid → H+ + Pyruvate + trans-2,3-dihydro-3-hydroxyanthranilic acid in the cytosol. phenazine-1-carboxylic acid synthesis, step 2 (EC 1.1.1.399), encoded by WP_003810774.1.
Subsystem: validamycin biosynthesis

- H2O + 2-amino-2-deoxyisochorismic acid → H+ + Pyruvate + trans-2,3-dihydro-3-hydroxyanthranilic acid in the cytosol. phenazine-1-carboxylic acid synthesis, step 2 (EC 1.1.1.399), encoded by WP_003810774.1.
Subsystem: L-rhamnose degradation III

- H2O + 2-amino-2-deoxyisochorismic acid → H+ + Pyruvate + trans-2,3-dihydro-3-hydroxyanthranilic acid in the cytosol. phenazine-1-carboxylic acid synthesis, step 2 (EC 1.1.1.399), encoded by WP_003810774.1.
Subsystem: indolmycin biosynthesis

- H2O + 2-amino-2-deoxyisochorismic acid → H+ + Pyruvate + trans-2,3-dihydro-3-hydroxyanthranilic acid in the cytosol. phenazine-1-carboxylic acid synthesis, step 2 (EC 1.1.1.399), encoded by WP_003810774.1.
Subsystem: 2-methylpropene degradation

- H2O + 2-amino-2-deoxyisochorismic acid → H+ + Pyruvate + trans-2,3-dihydro-3-hydroxyanthranilic acid in the cytosol. phenazine-1-carboxylic acid synthesis, step 2 (EC 1.1.1.399), encoded by WP_003810774.1.
Subsystem: methyl tert-butyl ether degradation

- H2O + 2-amino-2-deoxyisochorismic acid → H+ + Pyruvate + trans-2,3-dihydro-3-hydroxyanthranilic acid in the cytosol. phenazine-1-carboxylic acid synthesis, step 2 (EC 1.1.1.399), encoded by WP_003810774.1.
Subsystem: D-threitol degradation

- H2O + 2-amino-2-deoxyisochorismic acid → H+ + Pyruvate + trans-2,3-dihydro-3-hydroxyanthranilic acid in the cytosol. phenazine-1-carboxylic acid synthesis, step 2 (EC 1.1.1.399), encoded by WP_003810774.1.
Subsystem: L-threitol degradation

- H2O + 2-amino-2-deoxyisochorismic acid → H+ + Pyruvate + trans-2,3-dihydro-3-hydroxyanthranilic acid in the cytosol. phenazine-1-carboxylic acid synthesis, step 2 (EC 1.1.1.399), encoded by WP_003810774.1.
Subsystem: erythritol degradation II

- H2O + 2-amino-2-deoxyisochorismic acid → H+ + Pyruvate + trans-2,3-dihydro-3-hydroxyanthranilic acid in the cytosol. phenazine-1-carboxylic acid synthesis, step 2 (EC 1.1.1.399), encoded by WP_003810774.1.
Subsystem: erythritol degradation I

- H2O + 2-amino-2-deoxyisochorismic acid → H+ + Pyruvate + trans-2,3-dihydro-3-hydroxyanthranilic acid in the cytosol. phenazine-1-carboxylic acid synthesis, step 2 (EC 1.1.1.399), encoded by WP_003810774.1.
Subsystem: D-apionate degradation II (RLP decarboxylase)

- H2O + 2-amino-2-deoxyisochorismic acid → H+ + Pyruvate + trans-2,3-dihydro-3-hydroxyanthranilic acid in the cytosol. phenazine-1-carboxylic acid synthesis, step 2 (EC 1.1.1.399), encoded by WP_003810774.1.
Subsystem: D-apionate degradation I (xylose isomerase family decarboxylase)

- H2O + 2-amino-2-deoxyisochorismic acid → H+ + Pyruvate + trans-2,3-dihydro-3-hydroxyanthranilic acid in the cytosol. phenazine-1-carboxylic acid synthesis, step 2 (EC 1.1.1.399), encoded by WP_003810774.1.
Subsystem: diazepinomicin biosynthesis

- NADP + L-Sorbosonate ⇌ H+ + NADPH + 2,5-diketo-D-gluconate in the cytosol. 2-dehydro-L-idonate:NADP+ 5-oxidoreductase (EC 1.1.1.346), encoded by WP_038445184.1 or WP_038445431.1.
Subsystem: L-ascorbate biosynthesis VI (engineered pathway)

- L-Cysteine + a [ThiI sulfur-carrier protein]-L-cysteine → L-Alanine + a ThiI persulfide in the cytosol. RXN-9787 (EC 2.8.1.7), encoded by WP_038444413.1.
- 2 Reducedferredoxin + a ThiI persulfide + Adenylated-ThiS-Proteins → AMP + 2 Oxidizedferredoxin + a [ThiI sulfur-carrier protein]-L-cysteine + C-terminal Gly-NH-CH(2)-C(O)SH residue in the cytosol. RXN-9788 (EC 2.8.1.7), encoded by WP_038444413.1.
Subsystem: molybdopterin biosynthesis

- L-Cysteine + a [ThiI sulfur-carrier protein]-L-cysteine → L-Alanine + a ThiI persulfide in the cytosol. RXN-9787 (EC 2.8.1.7), encoded by WP_038444413.1.
- 2 Reducedferredoxin + a ThiI persulfide + Adenylated-ThiS-Proteins → AMP + 2 Oxidizedferredoxin + a [ThiI sulfur-carrier protein]-L-cysteine + C-terminal Gly-NH-CH(2)-C(O)SH residue in the cytosol. RXN-9788 (EC 2.8.1.7), encoded by WP_038444413.1.
Subsystem: [2Fe-2S] iron-sulfur cluster biosynthesis

- L-Cysteine + a [ThiI sulfur-carrier protein]-L-cysteine → L-Alanine + a ThiI persulfide in the cytosol. RXN-9787 (EC 2.8.1.7), encoded by WP_038444413.1.
- 2 Reducedferredoxin + a ThiI persulfide + Adenylated-ThiS-Proteins → AMP + 2 Oxidizedferredoxin + a [ThiI sulfur-carrier protein]-L-cysteine + C-terminal Gly-NH-CH(2)-C(O)SH residue in the cytosol. RXN-9788 (EC 2.8.1.7), encoded by WP_038444413.1.
Subsystem: tRNA-uridine 2-thiolation and selenation (bacteria)

- L-Cysteine + a [ThiI sulfur-carrier protein]-L-cysteine → L-Alanine + a ThiI persulfide in the cytosol. RXN-9787 (EC 2.8.1.7), encoded by WP_038444413.1.
- 2 Reducedferredoxin + a ThiI persulfide + Adenylated-ThiS-Proteins → AMP + 2 Oxidizedferredoxin + a [ThiI sulfur-carrier protein]-L-cysteine + C-terminal Gly-NH-CH(2)-C(O)SH residue in the cytosol. RXN-9788 (EC 2.8.1.7), encoded by WP_038444413.1.
Subsystem: bis(guanylyl molybdopterin) cofactor sulfurylation

- L-Cysteine + a [ThiI sulfur-carrier protein]-L-cysteine → L-Alanine + a ThiI persulfide in the cytosol. RXN-9787 (EC 2.8.1.7), encoded by WP_038444413.1.
- 2 Reducedferredoxin + a ThiI persulfide + Adenylated-ThiS-Proteins → AMP + 2 Oxidizedferredoxin + a [ThiI sulfur-carrier protein]-L-cysteine + C-terminal Gly-NH-CH(2)-C(O)SH residue in the cytosol. RXN-9788 (EC 2.8.1.7), encoded by WP_038444413.1.
Subsystem: cytidylyl molybdenum cofactor sulfurylation

- L-Cysteine + a [ThiI sulfur-carrier protein]-L-cysteine → L-Alanine + a ThiI persulfide in the cytosol. RXN-9787 (EC 2.8.1.7), encoded by WP_038444413.1.
- 2 Reducedferredoxin + a ThiI persulfide + Adenylated-ThiS-Proteins → AMP + 2 Oxidizedferredoxin + a [ThiI sulfur-carrier protein]-L-cysteine + C-terminal Gly-NH-CH(2)-C(O)SH residue in the cytosol. RXN-9788 (EC 2.8.1.7), encoded by WP_038444413.1.
Subsystem: L-alanine biosynthesis III

- H2O + 2-iminiopropanoate → Pyruvate + NH3 in the cytosol. 2-iminopropanoate deaminase (EC 3.5.99.10), no gene assigned.
Subsystem: PWY-8431

- H2O + 2-iminiopropanoate → Pyruvate + NH3 in the cytosol. 2-iminopropanoate deaminase (EC 3.5.99.10), no gene assigned.
Subsystem: D-serine degradation

- H2O + 2-iminiopropanoate → Pyruvate + NH3 in the cytosol. 2-iminopropanoate deaminase (EC 3.5.99.10), no gene assigned.
Subsystem: L-tryptophan degradation II (via pyruvate)

- 6-deoxy-6-sulfo-D-glucopyranose ⇌ 6-deoxy-6-sulfo-D-fructofuranose in the cytosol. sulfoquinovose isomerase (EC 5.3.1.31), encoded by WP_038443834.1.
Subsystem: sulfoquinovose degradation I

- 6-deoxy-6-sulfo-D-glucopyranose ⇌ 6-deoxy-6-sulfo-D-fructofuranose in the cytosol. sulfoquinovose isomerase (EC 5.3.1.31), encoded by WP_038443834.1.
Subsystem: sulfoquinovose degradation III

- 6-deoxy-6-sulfo-D-glucopyranose ⇌ 6-deoxy-6-sulfo-D-fructofuranose in the cytosol. sulfoquinovose isomerase (EC 5.3.1.31), encoded by WP_038443834.1.
Subsystem: sulfoquinovose degradation V

- 6-deoxy-6-sulfo-D-glucopyranose ⇌ 6-deoxy-6-sulfo-D-fructofuranose in the cytosol. sulfoquinovose isomerase (EC 5.3.1.31), encoded by WP_038443834.1.
Subsystem: sulfoquinovose degradation VI

- H2O [cytosol] + ATP [cytosol] + 2-Fucosyllactose-e0 [extracellular space] → Phosphate [cytosol] + H+ [cytosol] + ADP [cytosol] + 2-Fucosyllactose-c0 [cytosol]. 2-Fucosyllactose ABC transporter, encoded by WP_038445173.1 and WP_038445175.1.
Subsystem: 2FLHYD

- 9 H2O + Xylan-b-1-4-e0 → 10 Xylose in the extracellular space. Extracellular xylooligosaccharide degradation (EC 3.2.1.37), encoded by WP_038443813.1 or WP_038444167.1.
Subsystem: (1,4)-beta-D-xylan degradation

- H2O + Glycogen → Maltose + Amylotriose in the extracellular space. debranching enzyme, glycogen α-1,6-glucanohydrolase (EC 3.2.1.68), encoded by WP_011743102.1 or WP_038444067.1.
Subsystem: trehalose biosynthesis V